Inorganic Ion Transport and Metabolism in Nitrosococcus watsonii C-113
Subsystem of KBase model GCF_000143085.1, a genome-scale metabolic model of Nitrosococcus watsonii C-113. It holds 6 reactions and 10 genes.
The model file names no subsystems; reactions are grouped by the subsystem or pathway that their identifiers have in BiGG, VMH, KEGG or MetaCyc, so a group may be only a fragment of its pathway.

1. Cadmium-translocating P-type ATPase, EC 3.6.3.3, 3.6.3.46, 3.A.3.-.-
   H2O [cytosol] + ATP [cytosol] + Cd2+ [cytosol] => ADP [cytosol] + Phosphate [cytosol] + H+ [cytosol] + Cd2+ [extracellular space]
   Genes: NWAT_RS14150 and NWAT_RS07905

2. phosphate-transporting ATPase, EC 3.6.3.27, 3.A.1.7.-, 7.3.2.1
   H2O [cytosol] + ATP [cytosol] + Phosphate [extracellular space] <=> ADP [cytosol] + 2 Phosphate [cytosol] + H+ [cytosol]
   Genes: NWAT_RS03545 and NWAT_RS03535 and NWAT_RS03540 and NWAT_RS03530

3. zinc transport via ABC system, EC 3.A.1.15.-, 7.2.2.s
   H2O [cytosol] + ATP [cytosol] + Zn2+ [extracellular space] => ADP [cytosol] + Phosphate [cytosol] + Zn2+ [cytosol] + H+ [cytosol]
   Genes: NWAT_RS03485 and NWAT_RS03490 and NWAT_RS03495

4. sulfate-transporting ATPase, EC 3.6.3.25
   H2O [cytosol] + ATP [cytosol] + Sulfate [extracellular space] => ADP [cytosol] + Phosphate [cytosol] + Sulfate [cytosol] + H+ [cytosol]
   Genes: NWAT_RS07025

5. ATP phosphohydrolase (ferric-ion-transporting), EC 3.6.3.30, 7.2.2.e
   H2O [cytosol] + ATP [cytosol] + fe3 [extracellular space] => ADP [cytosol] + Phosphate [cytosol] + H+ [cytosol] + fe3 [cytosol]

6. Mercury (Hg+2) ABC transporter
   H2O [cytosol] + ATP [cytosol] + Hg2+ [cytosol] => ADP [cytosol] + Phosphate [cytosol] + H+ [cytosol] + Hg2+ [extracellular space]
   Genes: NWAT_RS14150 and NWAT_RS07905

Genes: NWAT_RS14150, NWAT_RS07905, NWAT_RS03545, NWAT_RS03535, NWAT_RS03540, NWAT_RS03530, NWAT_RS03485, NWAT_RS03490, NWAT_RS03495, NWAT_RS07025